Lactobacillus reuteri strain 482_54 (Tjmoutinho/Lactobacillus): Thiamine metabolism
Organism: Limosilactobacillus reuteri
8 reactions and 8 genes.
The model file names no subsystems; reactions are grouped by the subsystem or pathway that their identifiers have in BiGG, VMH, KEGG or MetaCyc, so a group may be only a fragment of its pathway.

1. ATP:thiamine diphosphotransferase (rxn00440_c), EC 2.7.6.2
   ATP + Thiamin <=> AMP + TPP + H+  (cytosol)
   Genes: 1598_._177_._peg_._1284

2. ATP:thiamin-phosphate phosphotransferase (rxn00438_c), EC 2.7.4.16
   ATP + H+ + Thiamine phosphate <=> ADP + TPP  (cytosol)
   Genes: 1598_._177_._peg_._1474

3. Thiamin hydrolase (rxn01537_c), EC 3.5.99.2
   H2O + Thiamin => H+ + Toxopyrimidine + 4-Methyl-5--2-hydroxyethyl-thiazole  (cytosol)
   Genes: 1598_._177_._peg_._567

4. ATP:4-amino-5-hydroxymethyl-2-methylpyrimidine 5-phosphotransferase (rxn02484_c), EC 2.7.1.49
   ATP + Toxopyrimidine <=> ADP + H+ + 4-Amino-5-phosphomethyl-2-methylpyrimidine  (cytosol)
   Genes: 1598_._177_._peg_._2241 or 1598_._177_._peg_._706

5. ATP:4-amino-2-methyl-5-phosphomethylpyrimidine phosphotransferase (rxn03108_c), EC 2.7.4.7
   ATP + H+ + 4-Amino-5-phosphomethyl-2-methylpyrimidine <=> ADP + 4-Amino-2-methyl-5-diphosphomethylpyrimidine  (cytosol)
   Genes: 1598_._177_._peg_._2241 or 1598_._177_._peg_._706

6. 2-methyl-4-amino-5-hydroxymethylpyrimidine-diphosphate:4-methyl-5-(2-phosphoethyl)-thiazole 2-methyl-4-aminopyridine-5-methenyltransferase (rxn02305_c), EC 2.5.1.3
   4-Methyl-5--2-phosphoethyl-thiazole + 4-Amino-2-methyl-5-diphosphomethylpyrimidine <=> PPi + Thiamine phosphate  (cytosol)
   Genes: 1598_._177_._peg_._2240

7. ATP:4-methyl-5-(2-hydroxyethyl)-thiazole 2-phosphotransferase (rxn03075_c), EC 2.7.1.50
   ATP + 4-Methyl-5--2-hydroxyethyl-thiazole <=> ADP + H+ + 4-Methyl-5--2-phosphoethyl-thiazole  (cytosol)
   Genes: 1598_._177_._peg_._2242

8. 1-Deoxy-D-xylulose-5-phosphate pyruvate-lyase (carboxylating) (rxn03909_c), EC 2.2.1.7
   Pyruvate + H+ + Glyceraldehyde3-phosphate => CO2 + 1-deoxy-D-xylulose5-phosphate  (cytosol)
   Genes: 1598_._177_._peg_._1942